One subsystem of Phenylobacterium-zucineum (paromita98/RECONSTRUCTION-OF-GENOME-SCALE-METABOLIC-MODEL), a genome-scale metabolic model of Phenylobacterium zucineum: 16 reactions and 12 genes.

reaction | equation | compartment | EC | gene rule | PMID
acetyl-CoA:phosphate acetyltransferase | Phosphate + Acetyl-CoA <-> CoA + Acetylphosphate | cytosol | 2.3.1.8 | - | -
ATP:acetate phosphotransferase | ATP + Acetate <-> ADP + Acetylphosphate | cytosol | 2.7.2.1 | NC_011143_1_244993_243869 or NC_011143_1_86278_85400 | -
(S)-malate:NAD+ oxidoreductase | NAD + L-Malate <-> H+ + NADH + Oxaloacetate | cytosol | 1.1.1.37 | NC_011144_1_141459_142436 | -
(S)-Lactate:NAD+ oxidoreductase | NAD + L-Lactate <-> Pyruvate + H+ + NADH | cytosol | 1.1.1.27 | - | -
Pyruvate:carbon-dioxide ligase (ADP-forming) | Pyruvate + ATP + H2CO3 -> H+ + ADP + Phosphate + Oxaloacetate | cytosol | 6.4.1.1 | - | -
(R)-Methylmalonyl-CoA CoA-carbonylmutase | L-methylmalonyl-CoA <-> Succinyl-CoA | cytosol | 5.4.99.2 | NC_011144_1_1244945_1242816 | -
(S)-malate hydro-lyase (fumarate-forming) | L-Malate <-> H2O + Fumarate | cytosol | 4.2.1.2 | NC_011143_1_83157_81904 or NC_011144_1_864980_863595 | -
fumarate reductase | Fumarate + Menaquinol 8 -> Succinate + Menaquinone 8 | cytosol | 1.3.5.1 | NC_011144_1_209080_210864 or NC_011144_1_210980_211666 | -
fumarate reductase complex (i.e. FRD, involved in anaerobic respiration, repressed in aerobic respiration) | Succinate + Ubiquinone-8 -> Fumarate + Ubiquinol-8 | cytosol | 1.3.5.1 | NC_011144_1_209080_210864 or NC_011144_1_210980_211666 | -
fumarate reductase | Fumarate + 2-Demethylmenaquinol 8 -> Succinate + 2-Demethylmenaquinone 8 | cytosol | 1.3.5.1 | NC_011144_1_209080_210864 or NC_011144_1_210980_211666 | -
Succinic dehydrogenase | Succinate + Ubiquinone-6 -> Fumarate + Ubiquinol-6 | cytosol | 1.3.5.1 | NC_011144_1_209080_210864 or NC_011144_1_210980_211666 | -
succinate dehydrogenase (menaquinol 7:0 proton) | Fumarate [cytosol] + mql7 [extracellular space] <-> Succinate [cytosol] + Menaquinone 7 [extracellular space] | several | 1.3.5.1 | NC_011144_1_209080_210864 or NC_011144_1_210980_211666 | -
succinate dehydrogenase (methylmenaquinol 7: 0proton) | Fumarate [cytosol] + methymenaquinol 7 [extracellular space] -> Succinate [cytosol] + methylmenaquinone 7 [extracellular space] | several | 1.3.5.1 | NC_011144_1_209080_210864 or NC_011144_1_210980_211666 | -
Methylmalonyl-CoA epimerase | L-methylmalonyl-CoA <-> D-methylmalonyl-CoA | cytosol | 5.1.99.1 | - | -
3-Mercaptolactate:NAD+ oxidoreductase | NAD + 3-Mercaptolactate <-> H+ + NADH + Mercaptopyruvate | cytosol | 1.1.1.27 | - | -
methylmalonyl-CoA carboxy-lyase | H+ + L-methylmalonyl-CoA -> CO2 + Propionyl-CoA | cytosol | 4.1.1.9 | NC_011144_1_1450231_1451730 or NC_011144_1_1760695_1761966 or NC_011144_1_3446773_3448362 or NC_011144_1_3477244_3473972 | -

Subsystem: (S)-lactate fermentation to propanoate, acetate and hydrogen